Pathway: Methane metabolism - Thermoanaerobacter sp. X513
KEGG pathway thx00680
Organism: Thermoanaerobacter sp. X513 (Prokaryotes > Bacteria > Clostridia > Thermoanaerobacter)
Projected from a reference pathway through KEGG orthologs, so not all of it need apply to this organism.
Class: Metabolism > Energy metabolism

## Serine biosynthesis, glycerate-3P => serine (module M00020, partly present)
(1) 3-Phospho-D-glycerate => 3-Phosphonooxypyruvate. 3-Phospho-D-glycerate + NAD+ <=> 3-Phosphonooxypyruvate + NADH + H+ (R01513, EC 1.1.1.95). Catalysed by D-3-phosphoglycerate dehydrogenase / 2-oxoglutarate reductase: Thet_2355, Thet_1018.
(2) 3-Phosphonooxypyruvate => O-Phospho-L-serine. Reaction R04173. No gene is listed for this step.
(3) O-Phospho-L-serine => L-Serine. O-Phospho-L-serine + H2O <=> L-Serine + Orthophosphate (R00582, EC 3.1.3.3). Catalysed by phosphoserine phosphatase: Thet_1300.

## Formaldehyde assimilation, ribulose monophosphate pathway (module M00345, partly present)
(1) D-Ribulose 5-phosphate + Formaldehyde => D-arabino-Hex-3-ulose 6-phosphate. Reaction R05338. No gene is listed for this step.
(2) D-arabino-Hex-3-ulose 6-phosphate => D-Fructose 6-phosphate. Reaction R05339. No gene is listed for this step.
(3) D-Fructose 6-phosphate => D-Fructose 1,6-bisphosphate. ATP + D-Fructose 6-phosphate <=> ADP + D-Fructose 1,6-bisphosphate (R00756, EC 2.7.1.11). Catalysed by 6-phosphofructokinase 1: Thet_1716; ATP-dependent phosphofructokinase / diphosphate-dependent phosphofructokinase: Thet_1945.
(4) D-Fructose 1,6-bisphosphate <=> D-Glyceraldehyde 3-phosphate. D-Fructose 1,6-bisphosphate <=> Glycerone phosphate + D-Glyceraldehyde 3-phosphate (R01068, EC 4.1.2.13). Catalysed by fructose-bisphosphate aldolase, class II: Thet_0123, Thet_1016.

## Further reactions
* Glycine => L-Serine. 5,10-Methylenetetrahydrofolate + Glycine + H2O <=> Tetrahydrofolate + L-Serine (R00945, EC 2.1.2.1). Catalysed by glycine hydroxymethyltransferase: Thet_1908.
* 2-Phospho-D-glycerate <=> Phosphoenolpyruvate. 2-Phospho-D-glycerate <=> Phosphoenolpyruvate + H2O (R00658, EC 4.2.1.11). Catalysed by enolase 1/2/3: Thet_1596.
* Acetate <=> Acetyl phosphate. ATP + Acetate <=> ADP + Acetyl phosphate (R00315, EC 2.7.2.1). Catalysed by acetate kinase: Thet_1169, Thet_1000.
* Acetyl phosphate <=> Acetyl-CoA. Acetyl-CoA + Orthophosphate <=> CoA + Acetyl phosphate (R00230, EC 2.3.1.8). Catalysed by phosphate acetyltransferase: Thet_1168.
* (2R)-O-Phospho-3-sulfolactate => (2R)-3-Sulfolactate. (2R)-O-Phospho-3-sulfolactate + H2O <=> (2R)-3-Sulfolactate + Orthophosphate (R05789, EC 3.1.3.71). Catalysed by 2-phosphosulfolactate phosphatase: Thet_1864.
* CO2 <=> CO. CO + H2O + 2 Oxidized ferredoxin <=> CO2 + 2 Reduced ferredoxin + 2 H+ (R07157, EC 1.2.7.4). Catalysed by anaerobic carbon-monoxide dehydrogenase iron sulfur subunit: Thet_0615.
* L-Serine => 5,10-Methylenetetrahydromethanopterin. L-Serine + 5,6,7,8-Tetrahydromethanopterin <=> 5,10-Methylenetetrahydromethanopterin + Glycine + H2O (R09099, EC 2.1.2.1). Catalysed by glycine hydroxymethyltransferase: Thet_1908.
* 2-Phospho-D-glycerate <=> 3-Phospho-D-glycerate (R01518, EC 5.4.2.11, 5.4.2.12). Catalysed by 2,3-bisphosphoglycerate-dependent phosphoglycerate mutase: Thet_2258; 2,3-bisphosphoglycerate-independent phosphoglycerate mutase: Thet_1597.
